1357_or_mb1_mdr_rdr_dp_mb2_lib_bz_fix (JorgeAEP/JorgeEspejel_MasterThesis): Nucleotide Salvage Pathway
Organism: an organism or community that the file does not name
100 reactions and 106 genes.
The model file names no subsystems; reactions are grouped by the subsystem or pathway that their identifiers have in BiGG, VMH, KEGG or MetaCyc, so a group may be only a fragment of its pathway.

reaction | equation | compartment | EC | gene rule | PMID
ADK1: Adenylate kinase | AMP + ATP ⇌ 2 ADP | cytosol | 2.7.4.3 | DGOLGJ_04597 | -
ADK3: Adentylate kinase (GTP) | AMP + GTP ⇌ ADP + GDP | cytosol | 2.7.4.10, 2.7.4.4 | DGOLGJ_04597 | -
ADNCYC: Adenylate cyclase | ATP → CAMP + Diphosphate | cytosol | 4.6.1.1 | DGOLGJ_00120 or DGOLGJ_02619 or DGOLGJ_03700 | -
PDE1: 3',5'-cyclic-nucleotide phosphodiesterase | CAMP + H2O → AMP + H+ | cytosol | 3.1.4.17, 3.1.4.53 | DGOLGJ_00201 or DGOLGJ_00303 or DGOLGJ_01669 or DGOLGJ_03096 or DGOLGJ_04024 | -
ADPRDP: ADPribose diphosphatase | ADPribose + H2O → AMP + 2 H+ + Alpha-D-Ribose 5-phosphate | cytosol | 3.6.1.13 | DGOLGJ_02253 or DGOLGJ_03792 or DGOLGJ_04022 | -
AMPN: AMP nucleosidase | AMP + H2O → Adenine + Alpha-D-Ribose 5-phosphate | cytosol | 3.2.2.4 | DGOLGJ_02739 | -
ADD: Adenine deaminase | Adenine + H2O + H+ → Hypoxanthine + Ammonium | cytosol | 3.5.4.2 | DGOLGJ_04176 | -
HXAND: Hypoxanthine dehydrogenase | H2O + Hypoxanthine + NAD+ → H+ + NADH + Xanthine | cytosol | 1.17.1.4 | DGOLGJ_02680 or DGOLGJ_02681 or DGOLGJ_02683 or DGOLGJ_02684 or (DGOLGJ_05235 and DGOLGJ_05236) | -
PUNP7: Purine-nucleoside phosphorylase (Xanthosine) | Phosphate + Xanthosine ⇌ Alpha-D-Ribose 1-phosphate + Xanthine | cytosol | 2.4.2.-, 2.4.2.1 | - | -
PUNP1: Purine-nucleoside phosphorylase (Adenosine) | Adenosine + Phosphate ⇌ Adenine + Alpha-D-Ribose 1-phosphate | cytosol | 2.4.2.1 | DGOLGJ_03197 | -
ADPT: Adenine phosphoribosyltransferase | Adenine + 5-Phospho-alpha-D-ribose 1-diphosphate → AMP + Diphosphate | cytosol | 2.4.2.7, 2.4.2.8 | DGOLGJ_01692 | -
PUNP3: Purine-nucleoside phosphorylase (Guanosine) | Guanosine + Phosphate ⇌ Guanine + Alpha-D-Ribose 1-phosphate | cytosol | 2.4.2.1, 2.4.2.15 | - | -
GUAD: Guanine deaminase | Guanine + H2O + H+ → Ammonium + Xanthine | cytosol | 3.5.4.3 | DGOLGJ_00568 or DGOLGJ_01021 or DGOLGJ_05233 | -
XAND: Xanthine dehydrogenase | H2O + NAD+ + Xanthine → H+ + NADH + Urate | cytosol | 1.17.1.4 | DGOLGJ_02680 or DGOLGJ_02681 or DGOLGJ_02683 or (DGOLGJ_05235 and DGOLGJ_05236) | -
XPPT: Xanthine phosphoribosyltransferase | 5-Phospho-alpha-D-ribose 1-diphosphate + Xanthine → Diphosphate + Xanthosine 5'-phosphate | cytosol | 2.4.2.22, 2.4.2.8 | DGOLGJ_03635 or DGOLGJ_04407 | -
NTD10: 5'-nucleotidase (XMP) | H2O + Xanthosine 5'-phosphate → Phosphate + Xanthosine | cytosol | 3.1.3.5 | DGOLGJ_04658 | -
GUAPRT: Guanine phosphoribosyltransferase | Guanine + 5-Phospho-alpha-D-ribose 1-diphosphate → GMP + Diphosphate | cytosol | 2.4.2.22, 2.4.2.7, 2.4.2.8 | DGOLGJ_04407 | -
GK1: Guanylate kinase (GMP:ATP) | ATP + GMP ⇌ ADP + GDP | cytosol | 2.7.4.8 | DGOLGJ_03607 | -
NTD9: 5'-nucleotidase (GMP) | GMP + H2O → Guanosine + Phosphate | cytosol | 3.1.3.5 | DGOLGJ_03791 or DGOLGJ_04658 | -
HXPRT: Hypoxanthine phosphoribosyltransferase (Hypoxanthine) | Hypoxanthine + 5-Phospho-alpha-D-ribose 1-diphosphate → IMP + Diphosphate | cytosol | 2.4.2.8 | DGOLGJ_04407 | -
NTD11: 5'-nucleotidase (IMP) | H2O + IMP → Inosine + Phosphate | cytosol | 3.1.3.5, 3.1.3.99 | DGOLGJ_03791 or DGOLGJ_04658 | -
INSK: Insosine kinase | ATP + Inosine → ADP + H+ + IMP | cytosol | 2.7.1.73 | - | -
AP4AS: Ap4A synthetase | 2 ATP + H+ → P1,P4-Bis(5'-adenosyl) tetraphosphate + Diphosphate | cytosol | 2.7.7 | DGOLGJ_00490 or DGOLGJ_04586 | -
AP4AH: Ap4A hydrolase | P1,P4-Bis(5'-adenosyl) tetraphosphate + H2O → 2 ADP + 2 H+ | cytosol | 3.6.1.41 | DGOLGJ_00170 or DGOLGJ_02981 | -
ATPHs: ATP amine hydrolysis (spontaneous) | ATP + H2O + H+ → ITP + Ammonium | cytosol | 3.5.4.17, 3.5.4.18 | none (spontaneous) | -
ADK4: Adentylate kinase (ITP) | AMP + ITP ⇌ ADP + IDP | cytosol | - | DGOLGJ_04597 | -
NTP10: Nucleoside-triphosphatase (ITP) | H2O + ITP → H+ + IDP + Phosphate | cytosol | 3.6.1.5 | DGOLGJ_04041 | -
NTPP9: Nucleoside triphosphate pyrophosphorylase (itp) | H2O + ITP → H+ + IMP + Diphosphate | cytosol | 3.6.1.-, 3.6.1.8, 3.6.1.9 | DGOLGJ_03217 | -
CSND: Cytosine deaminase | Cytosine + H2O + H+ → Ammonium + Uracil | cytosol | 3.5.4.1 | DGOLGJ_02307 or DGOLGJ_03010 or DGOLGJ_04564 | -
UPPRT: Uracil phosphoribosyltransferase | 5-Phospho-alpha-D-ribose 1-diphosphate + Uracil → Diphosphate + UMP | cytosol | 2.4.2.9 | DGOLGJ_03172 or DGOLGJ_04406 | -
NTD2: 5'-nucleotidase (UMP) | H2O + UMP → Phosphate + Uridine | cytosol | 3.1.3.5 | DGOLGJ_04658 | -
UMPK: UMP kinase | ATP + UMP ⇌ ADP + UDP | cytosol | 2.7.4.14, 2.7.4.22, 2.7.4.4 | DGOLGJ_00148 or DGOLGJ_04632 | -
CYTK1: Cytidylate kinase (CMP) | ATP + CMP ⇌ ADP + CDP | cytosol | 2.7.4.14, 2.7.4.25 | DGOLGJ_00148 | -
CDPPH: CDP phosphohydrolase | CDP + H2O → CMP + H+ + Phosphate | cytosol | 3.6.1.5, 3.6.1.6 | DGOLGJ_03853 | -
NDPK3: Nucleoside-diphosphate kinase (ATP:CDP) | ATP + CDP ⇌ ADP + CTP | cytosol | 2.7.4.6 | DGOLGJ_02360 or DGOLGJ_04597 | -
NTP5: Nucleoside-triphosphatase (CTP) | CTP + H2O → CDP + H+ + Phosphate | cytosol | 3.6.1.15, 3.6.1.5 | DGOLGJ_03609 or DGOLGJ_04041 | -
RNDR3: Ribonucleoside-diphosphate reductase (CDP) | CDP + Reduced thioredoxin → DCDP + H2O + Oxidized thioredoxin | cytosol | 1.17.4.1 | DGOLGJ_03433 or DGOLGJ_03434 or DGOLGJ_03640 or DGOLGJ_03728 or DGOLGJ_05074 or (DGOLGJ_02856 and DGOLGJ_05074 and DGOLGJ_05075) or (DGOLGJ_03728 and DGOLGJ_05074 and DGOLGJ_05075) or (DGOLGJ_03972 and DGOLGJ_05074 and DGOLGJ_05075) | -
CYTK2: Cytidylate kinase (dCMP) | ATP + DCMP ⇌ ADP + DCDP | cytosol | 2.7.4.13, 2.7.4.14, 2.7.4.25 | DGOLGJ_00148 | -
NDPK7: Nucleoside-diphosphate kinase (ATP:dCDP) | ATP + DCDP ⇌ ADP + DCTP | cytosol | 2.7.4.6 | DGOLGJ_02360 or DGOLGJ_04597 | -
DCTPD: DCTP deaminase | DCTP + H2O + H+ → DUTP + Ammonium | cytosol | 3.5.4.13 | DGOLGJ_01973 | -
DUTPDP: DUTP diphosphatase | DUTP + H2O → DUMP + H+ + Diphosphate | cytosol | 3.6.1.-, 3.6.1.23, 3.6.1.9 | DGOLGJ_03617 | -
NTD1: 5'-nucleotidase (dUMP) | DUMP + H2O → Deoxyuridine + Phosphate | cytosol | 3.1.3.5, 3.1.3.89 | DGOLGJ_04658 | -
DURIK1: Deoxyuridine kinase (ATP:Deoxyuridine) | ATP + Deoxyuridine → ADP + DUMP + H+ | cytosol | 2.7.1.145, 2.7.1.21 | - | -
TMDS: Thymidylate synthase | DUMP + 5,10-Methylenetetrahydrofolate → 7,8-Dihydrofolate + DTMP | cytosol | 2.1.1.45 | DGOLGJ_03265 | -
DTMPK: DTMP kinase | ATP + DTMP ⇌ ADP + DTDP | cytosol | 2.7.4.12, 2.7.4.13, 2.7.4.9 | DGOLGJ_01644 | -
NDPK4: Nucleoside-diphosphate kinase (ATP:dTDP) | ATP + DTDP ⇌ ADP + DTTP | cytosol | 2.7.4.6 | DGOLGJ_02360 or DGOLGJ_04597 | -
NTPP7: Nucleoside triphosphate pyrophosphorylase (dttp) | DTTP + H2O → DTMP + H+ + Diphosphate | cytosol | 3.6.1.19, 3.6.1.9 | DGOLGJ_01654 or DGOLGJ_02484 or DGOLGJ_04151 or DGOLGJ_04704 | -
NTD5: 5'-nucleotidase (dTMP) | DTMP + H2O → Phosphate + Thymidine | cytosol | 3.1.3.35, 3.1.3.5, 3.1.3.89 | DGOLGJ_04658 | -
TMDK1: Thymidine kinase (ATP:thymidine) | ATP + Thymidine → ADP + DTMP + H+ | cytosol | 2.7.1.145, 2.7.1.21 | - | -
TMDPP: Thymidine phosphorylase | Phosphate + Thymidine ⇌ 2-Deoxy-D-ribose 1-phosphate + Thymine | cytosol | 2.4.2.2, 2.4.2.4 | - | -
URIDK2r: Uridylate kinase (dUMP) | ATP + DUMP ⇌ ADP + DUDP | cytosol | 2.7.4.13, 2.7.4.4, 2.7.4.9 | DGOLGJ_01644 or DGOLGJ_04632 | -
NDPK6: Nucleoside-diphosphate kinase (ATP:dUDP) | ATP + DUDP ⇌ ADP + DUTP | cytosol | 2.7.4.6 | DGOLGJ_02360 or DGOLGJ_04597 | -
NTPP3: Nucleoside triphosphate pyrophosphorylase (dctp) | DCTP + H2O → DCMP + H+ + Diphosphate | cytosol | 3.6.1.12, 3.6.1.65, 3.6.1.9 | DGOLGJ_03922 or DGOLGJ_04151 or DGOLGJ_04704 | -
NTD3: 5'-nucleotidase (dCMP) | DCMP + H2O → Deoxycytidine + Phosphate | cytosol | 3.1.3.5, 3.1.3.89 | DGOLGJ_04658 | -
RNDR3b: Ribonucleoside-diphosphate reductase (CDP) (glutaredoxin) | CDP + Glutaredoxin (reduced) → DCDP + Glutaredoxin (oxidized) + H2O | cytosol | - | DGOLGJ_04836 | -
NTPP4: Nucleoside triphosphate pyrophosphorylase (ctp) | CTP + H2O → CMP + H+ + Diphosphate | cytosol | 3.6.1.65, 3.6.1.8, 3.6.1.9 | DGOLGJ_03922 or DGOLGJ_04704 | -
RNTR3: Ribonucleoside triphosphate reductase  CTP | CTP + Reduced thioredoxin → DCTP + H2O + Oxidized thioredoxin | cytosol | 1.17.4.2 | DGOLGJ_01327 | -
DGUNC: Diguanylate cyclase | 2 GTP → 2 Diphosphate + Cyclic diguanosine monophosphate | cytosol | - | DGOLGJ_00137 or DGOLGJ_00193 or DGOLGJ_00819 or DGOLGJ_01697 or DGOLGJ_02274 or DGOLGJ_02406 or DGOLGJ_03039 or DGOLGJ_03547 or DGOLGJ_03906 or DGOLGJ_04116 or DGOLGJ_04205 or DGOLGJ_04532 or DGOLGJ_04558 or DGOLGJ_04731 or DGOLGJ_04847 or DGOLGJ_04975 | -
GTPHs: GTP amine hydrolysis (spontaneous) | GTP + H2O + H+ → Ammonium + XTP | cytosol | - | none (spontaneous) | -
NTPP11: Nucleoside triphosphate pyrophosphorylase (xtp) | H2O + XTP → H+ + Diphosphate + Xanthosine 5'-phosphate | cytosol | 3.6.1.-, 3.6.1.66 | DGOLGJ_03217 | -
GUACYC: Guanylate cyclase | GTP → 3',5'-Cyclic GMP + Diphosphate | cytosol | 4.6.1.1, 4.6.1.2 | DGOLGJ_00120 or DGOLGJ_03175 or DGOLGJ_03423 or DGOLGJ_04584 or DGOLGJ_04688 or DGOLGJ_04854 | -
PDE4: 3',5'-cyclic-nucleotide phosphodiesterase | 3',5'-Cyclic GMP + H2O → GMP + H+ | cytosol | 3.1.4.17, 3.1.4.35 | DGOLGJ_00201 or DGOLGJ_00303 or DGOLGJ_01912 or DGOLGJ_04172 or DGOLGJ_04506 | -
LDGUNPD: Linear diguanylate phosphodiesterase | 5-Phosphoguanylyl(3->5)guanosine + H2O → 2 GMP + H+ | cytosol | - | - | -
NDP3: Nucleoside diphosphatase  GDP | GDP + H2O → GMP + H+ + Phosphate | cytosol | 3.6.1.42, 3.6.1.5, 3.6.1.6 | DGOLGJ_00921 or DGOLGJ_03853 | -
NDP7: Nucleoside diphosphatase  UDP | H2O + UDP → H+ + Phosphate + UMP | cytosol | 3.1.3.2, 3.6.1.5, 3.6.1.6, 3.6.1.9 | DGOLGJ_03853 | -
NDPK1: Nucleoside-diphosphate kinase (ATP:GDP) | ATP + GDP ⇌ ADP + GTP | cytosol | 2.7.4.6 | DGOLGJ_02360 or DGOLGJ_04597 | -
NDPK2: Nucleoside-diphosphate kinase (ATP:UDP) | ATP + UDP ⇌ ADP + UTP | cytosol | 2.7.4.6 | DGOLGJ_02360 or DGOLGJ_04597 | -
NTPP8: Nucleoside triphosphate pyrophosphorylase (utp) | H2O + UTP → H+ + Diphosphate + UMP | cytosol | 3.6.1.8, 3.6.1.9 | DGOLGJ_01654 or DGOLGJ_02484 or DGOLGJ_04704 | -
RNTR4: Ribonucleoside triphosphate reductase  UTP | Reduced thioredoxin + UTP → DUTP + H2O + Oxidized thioredoxin | cytosol | 1.17.4.2 | DGOLGJ_01327 | -
NNATr: Nicotinate-nucleotide adenylyltransferase | ATP + H+ + Nicotinate D-ribonucleotide ⇌ Deamino-NAD+ + Diphosphate | cytosol | 2.7.7.1, 2.7.7.18 | DGOLGJ_02771 | -
NTD2pp: 5'-nucleotidase (UMP) | H2O + UMP → Phosphate + Uridine | periplasm | 3.1.3.5 | DGOLGJ_00090 | -
NTD4: 5'-nucleotidase (CMP) | CMP + H2O → Cytidine + Phosphate | cytosol | 3.1.3.5, 3.1.3.91 | DGOLGJ_02246 or DGOLGJ_04658 | -
NTD7: 5'-nucleotidase (AMP) | AMP + H2O → Adenosine + Phosphate | cytosol | 3.1.3.5 | DGOLGJ_00461 or DGOLGJ_02246 or DGOLGJ_03791 or DGOLGJ_04658 | -
ADA: Adenosine deaminase | Adenosine + H2O + H+ → Inosine + Ammonium | cytosol | 3.5.4.4 | DGOLGJ_00801 or DGOLGJ_04176 | -
ADNK1: Adenosine kinase | Adenosine + ATP → ADP + AMP + H+ | cytosol | 2.7.1.20, 2.7.1.74 | DGOLGJ_04597 | -
NTP3: Nucleoside-triphosphatase (GTP) | GTP + H2O → GDP + H+ + Phosphate | cytosol | 3.6.1.15, 3.6.1.5, 3.6.5.1, 3.6.5.2, 3.6.5.3, 3.6.5.4, 3.6.5.5, 3.6.5.6 | DGOLGJ_00555 or DGOLGJ_00800 or DGOLGJ_02582 or DGOLGJ_02919 or DGOLGJ_03526 or DGOLGJ_04041 or DGOLGJ_04050 or DGOLGJ_04134 or (DGOLGJ_02919 and DGOLGJ_02933 and DGOLGJ_03086) | -
NTPP2: Nucleoside triphosphate pyrophosphorylase (gtp) | GTP + H2O → GMP + H+ + Diphosphate | cytosol | 3.6.1.-, 3.6.1.8, 3.6.1.9 | DGOLGJ_02410 or DGOLGJ_04704 | -
NTPP6: Nucleoside triphosphate pyrophosphorylase (atp) | ATP + H2O → AMP + H+ + Diphosphate | cytosol | 3.6.1.8, 3.6.1.9 | DGOLGJ_04704 | -
NTPTP2: Nucleoside triphosphate tripolyhydrolase | GTP + H2O → Guanosine + Inorganic triphosphate | cytosol | - | DGOLGJ_00200 | -
RNDR1: Ribonucleoside-diphosphate reductase (ADP) | ADP + Reduced thioredoxin → DADP + H2O + Oxidized thioredoxin | cytosol | 1.17.4.1 | DGOLGJ_03433 or DGOLGJ_03434 or DGOLGJ_03640 or DGOLGJ_03728 or DGOLGJ_05074 or (DGOLGJ_02856 and DGOLGJ_05074 and DGOLGJ_05075) or (DGOLGJ_03728 and DGOLGJ_05074 and DGOLGJ_05075) or (DGOLGJ_03972 and DGOLGJ_05074 and DGOLGJ_05075) | -
DADK: Deoxyadenylate kinase | ATP + DAMP ⇌ ADP + DADP | cytosol | 2.7.4.11, 2.7.4.13, 2.7.4.3 | DGOLGJ_04597 | -
NDPK8: Nucleoside-diphosphate kinase (ATP:dADP) | ATP + DADP ⇌ ADP + DATP | cytosol | 2.7.4.6 | DGOLGJ_02360 or DGOLGJ_04597 | -
DATPHs: DATP amine hydrolysis (spontaneous) | DATP + H2O + H+ → DITP(4-) + Ammonium | cytosol | - | none (spontaneous) | -
NTPP10: Nucleoside triphosphate pyrophosphorylase (ditp) | DITP(4-) + H2O → DIMP C10H12N4O7P + H+ + Diphosphate | cytosol | 3.6.1.-, 3.6.1.66 | DGOLGJ_03217 | -
NTD12: 5'-nucleotidase (dIMP) | DIMP C10H12N4O7P + H2O → Deoxyinosine + Phosphate | cytosol | - | DGOLGJ_03791 or DGOLGJ_04658 | -
NTPP5: Nucleoside triphosphate pyrophosphorylase (datp) | DATP + H2O → DAMP + H+ + Diphosphate | cytosol | 3.6.1.19, 3.6.1.9 | DGOLGJ_04151 or DGOLGJ_04704 | -
NTD6: 5'-nucleotidase (dAMP) | DAMP + H2O → Deoxyadenosine + Phosphate | cytosol | 3.1.3.5, 3.1.3.89 | DGOLGJ_04658 | -
DADA: Deoxyadenosine deaminase | Deoxyadenosine + H2O + H+ → Deoxyinosine + Ammonium | cytosol | 3.5.4.4 | DGOLGJ_04176 | -
RNDR1b: Ribonucleoside-diphosphate reductase (ADP) (glutaredoxin) | ADP + Glutaredoxin (reduced) → DADP + Glutaredoxin (oxidized) + H2O | cytosol | - | DGOLGJ_04836 | -
RNDR2: Ribonucleoside-diphosphate reductase (GDP) | GDP + Reduced thioredoxin → DGDP + H2O + Oxidized thioredoxin | cytosol | 1.17.4.1 | DGOLGJ_03433 or DGOLGJ_03434 or DGOLGJ_03640 or DGOLGJ_03728 or DGOLGJ_05074 or (DGOLGJ_02856 and DGOLGJ_05074 and DGOLGJ_05075) or (DGOLGJ_03728 and DGOLGJ_05074 and DGOLGJ_05075) or (DGOLGJ_03972 and DGOLGJ_05074 and DGOLGJ_05075) | -
DGK1: Deoxyguanylate kinase (dGMP:ATP) | ATP + DGMP ⇌ ADP + DGDP | cytosol | 2.7.4.12, 2.7.4.13, 2.7.4.8 | DGOLGJ_03607 | -
NDPK5: Nucleoside-diphosphate kinase (ATP:dGDP) | ATP + DGDP ⇌ ADP + DGTP | cytosol | 2.7.4.6 | DGOLGJ_02360 or DGOLGJ_04597 | -
NTPP1: Nucleoside triphosphate pyrophosphorylase (dgtp) | DGTP + H2O → DGMP + H+ + Diphosphate | cytosol | 3.6.1.-, 3.6.1.19, 3.6.1.9 | DGOLGJ_02410 or DGOLGJ_04704 | -
NTD8: 5'-nucleotidase (dGMP) | DGMP + H2O → Deoxyguanosine + Phosphate | cytosol | 3.1.3.5, 3.1.3.89 | DGOLGJ_03791 or DGOLGJ_04658 | -
NTPTP1: Nucleoside triphosphate tripolyhydrolase | DGTP + H2O → Deoxyguanosine + Inorganic triphosphate | cytosol | 3.1.5.1 | DGOLGJ_00200 | -
RNDR2b: Ribonucleoside-diphosphate reductase (GDP) (glutaredoxin) | GDP + Glutaredoxin (reduced) → DGDP + Glutaredoxin (oxidized) + H2O | cytosol | - | DGOLGJ_04836 | -
RNDR4: Ribonucleoside-diphosphate reductase (UDP) | Reduced thioredoxin + UDP → DUDP + H2O + Oxidized thioredoxin | cytosol | 1.17.4.1 | DGOLGJ_03433 or DGOLGJ_03434 or DGOLGJ_03640 or DGOLGJ_03728 or DGOLGJ_05074 or (DGOLGJ_02856 and DGOLGJ_05074 and DGOLGJ_05075) or (DGOLGJ_03728 and DGOLGJ_05074 and DGOLGJ_05075) or (DGOLGJ_03972 and DGOLGJ_05074 and DGOLGJ_05075) | -
RNDR4b: Ribonucleoside-diphosphate reductase (UDP) (glutaredoxin) | Glutaredoxin (reduced) + UDP → DUDP + Glutaredoxin (oxidized) + H2O | cytosol | - | DGOLGJ_04836 | -
RNTR1: Ribonucleoside triphosphate reductase  ATP | ATP + Reduced thioredoxin → DATP + H2O + Oxidized thioredoxin | cytosol | 1.17.4.2 | DGOLGJ_01327 | -
RNTR2: Ribonucleoside triphosphate reductase  GTP | GTP + Reduced thioredoxin → DGTP + H2O + Oxidized thioredoxin | cytosol | 1.17.4.2 | DGOLGJ_01327 | -